One subsystem of ecModel (SysBioChalmers/EnzymeConstrained_humanModels), a genome-scale metabolic model of Homo sapiens: 32 reactions and 14 genes.

1. (No1)
   LacCer pool [cytosol] + UDP-N-acetylglucosamine [cytosol] + 0.00029869 prot_Q9BYG0 [extracellular] → H+ [cytosol] + lc3Cer [cytosol] + UDP [cytosol]
   Genes: B3GNT5

2. (No1)
   lc3Cer [cytosol] + UDP-galactose [cytosol] + 5.4616e-08 prot_Q9Y2C3 [extracellular] → H+ [cytosol] + lc4Cer [cytosol] + UDP [cytosol]
   Genes: B3GALT5

3. (arm)
   lc3Cer + UDP-galactose → pmet_HMR_0875  (cytosol)
   Genes: B4GALT1 or B4GALT2 or B4GALT4 or B4GALT3

4. (No1)
   5.4616e-08 prot_P15291 [extracellular] + pmet_HMR_0875 [cytosol] → H+ [cytosol] + paragloboside [cytosol] + UDP [cytosol]
   Genes: B4GALT1

5. (No1)
   CMP-N-acetylneuraminate [cytosol] + paragloboside [cytosol] + 0.00047081 prot_Q9Y274 [extracellular] → CMP [cytosol] + H+ [cytosol] + sialyl-3-paragloboside [cytosol]
   Genes: ST3GAL6

6. (No1)
   GDP-L-fucose [cytosol] + sialyl-3-paragloboside [cytosol] + 0.039683 prot_P22083 [extracellular] → GDP [cytosol] + H+ [cytosol] + IV3NeuAc,III3Fuc-nLc4Cer [cytosol]
   Genes: FUT4

7. (arm)
   paragloboside + UDP-N-acetylglucosamine → pmet_HMR_0889  (cytosol)
   Genes: B3GNT2 or B4GAT1 or B3GNT4

8. (No1)
   0.0015694 prot_Q9NY97 [extracellular] + pmet_HMR_0889 [cytosol] → H+ [cytosol] + nLc5Cer [cytosol] + UDP [cytosol]
   Genes: B3GNT2

9. (arm)
   nLc5Cer + UDP-galactose → pmet_HMR_0890  (cytosol)
   Genes: B4GALT1 or B4GALT2 or B4GALT4 or B4GALT3

10. (No1)
   5.4616e-08 prot_P15291 [extracellular] + pmet_HMR_0890 [cytosol] → H+ [cytosol] + nLc6Cer [cytosol] + UDP [cytosol]
   Genes: B4GALT1

11. (arm)
   nLc6Cer + UDP-N-acetylglucosamine → pmet_HMR_0891  (cytosol)
   Genes: B3GNT2 or B4GAT1 or B3GNT4

12. (No1)
   0.0015694 prot_Q9NY97 [extracellular] + pmet_HMR_0891 [cytosol] → H+ [cytosol] + nLc7Cer [cytosol] + UDP [cytosol]
   Genes: B3GNT2

13. (No1)
   nLc7Cer [cytosol] + UDP-galactose [cytosol] + 0.0015694 prot_Q9Y2A9 [extracellular] → H+ [cytosol] + nLc8Cer [cytosol] + UDP [cytosol]
   Genes: B3GNT3

14. (No1)
   GDP-L-fucose [cytosol] + nLc8Cer [cytosol] + 0.039683 prot_P22083 [extracellular] → G00084 [cytosol] + GDP [cytosol]
   Genes: FUT4

15. (No1)
   G00084 [cytosol] + GDP-L-fucose [cytosol] + 0.039683 prot_P22083 [extracellular] → G00085 [cytosol] + GDP [cytosol]
   Genes: FUT4

16. (No1)
   G00085 [cytosol] + GDP-L-fucose [cytosol] + 0.039683 prot_P22083 [extracellular] → G00086 [cytosol] + GDP [cytosol]
   Genes: FUT4

17. (No2)
   0.00029869 prot_O43505 [extracellular] + pmet_HMR_0891 [cytosol] → H+ [cytosol] + nLc7Cer [cytosol] + UDP [cytosol]
   Genes: B4GAT1

18. (No3)
   0.0015694 prot_Q9C0J1 [extracellular] + pmet_HMR_0891 [cytosol] → H+ [cytosol] + nLc7Cer [cytosol] + UDP [cytosol]
   Genes: B3GNT4

19. (No1)
   GDP-L-fucose [cytosol] + nLc6Cer [cytosol] + 2.6558e-08 prot_P19526 [extracellular] → GDP [cytosol] + H+ [cytosol] + VI2Fuc-nLc6 [cytosol]
   Genes: FUT1

20. (No1)
   GDP-L-fucose [cytosol] + VI2Fuc-nLc6 [cytosol] + 0.039683 prot_P22083 [extracellular] → G00081 [cytosol] + GDP [cytosol]
   Genes: FUT4

21. (No1)
   G00081 [cytosol] + GDP-L-fucose [cytosol] + 0.039683 prot_P22083 [extracellular] → G00082 [cytosol] + GDP [cytosol]
   Genes: FUT4

22. (No1)
   nLc6Cer [cytosol] + UDP-N-acetylglucosamine [cytosol] + 0.003781 prot_Q8N0V5 [extracellular] → G00077 [cytosol] + H+ [cytosol] + UDP [cytosol]
   Genes: GCNT2

23. (No1)
   CMP-N-acetylneuraminate [cytosol] + nLc6Cer [cytosol] + 0.00047081 prot_Q9Y274 [extracellular] → CMP [cytosol] + H+ [cytosol] + VI3NeuAc-nLc6Cer [cytosol]
   Genes: ST3GAL6

24. (No1)
   GDP-L-fucose [cytosol] + nLc6Cer [cytosol] + 0.039683 prot_P22083 [extracellular] → GDP [cytosol] + H+ [cytosol] + III3Fuc-nLc6Cer [cytosol]
   Genes: FUT4

25. (No2)
   5.4616e-08 prot_O60909 [extracellular] + pmet_HMR_0890 [cytosol] → H+ [cytosol] + nLc6Cer [cytosol] + UDP [cytosol]
   Genes: B4GALT2

26. (No3)
   7.716e-05 prot_O60513 [extracellular] + pmet_HMR_0890 [cytosol] → H+ [cytosol] + nLc6Cer [cytosol] + UDP [cytosol]
   Genes: B4GALT4

27. (No4)
   5.4616e-08 prot_O60512 [extracellular] + pmet_HMR_0890 [cytosol] → H+ [cytosol] + nLc6Cer [cytosol] + UDP [cytosol]
   Genes: B4GALT3

28. (No2)
   pmet_HMR_0889 [cytosol] + 0.00029869 prot_O43505 [extracellular] → H+ [cytosol] + nLc5Cer [cytosol] + UDP [cytosol]
   Genes: B4GAT1

29. (No3)
   0.0015694 prot_Q9C0J1 [extracellular] + pmet_HMR_0889 [cytosol] → H+ [cytosol] + nLc5Cer [cytosol] + UDP [cytosol]
   Genes: B3GNT4

30. (No2)
   5.4616e-08 prot_O60909 [extracellular] + pmet_HMR_0875 [cytosol] → H+ [cytosol] + paragloboside [cytosol] + UDP [cytosol]
   Genes: B4GALT2

31. (No3)
   7.716e-05 prot_O60513 [extracellular] + pmet_HMR_0875 [cytosol] → H+ [cytosol] + paragloboside [cytosol] + UDP [cytosol]
   Genes: B4GALT4

32. (No4)
   5.4616e-08 prot_O60512 [extracellular] + pmet_HMR_0875 [cytosol] → H+ [cytosol] + paragloboside [cytosol] + UDP [cytosol]
   Genes: B4GALT3

Subsystem: Glycosphingolipid biosynthesis-lacto and neolacto series